A KEGG organism pathway
Organism: Acinetobacter towneri (Prokaryotes > Bacteria > other Gammaproteobacteria > Acinetobacter) (part 2 of 2)
Derived from the reference map by orthology, which does not show that the pathway is active here.

## Reaction sequence 12
6. 2-Polyprenyl-6-methoxyphenol => 2-Methoxy-6-all-trans-polyprenyl-1,4-benzoquinol. 2-Polyprenyl-6-methoxyphenol + Oxygen <=> 2-Methoxy-6-all-trans-polyprenyl-1,4-benzoquinol + H2O (R12658, EC 1.14.13.-). Catalysed by 2-octaprenyl-6-methoxyphenol hydroxylase: ubiH (J4G44_10985).
7. 2-Methoxy-6-all-trans-polyprenyl-1,4-benzoquinol => 5-Methoxy-2-methyl-3-(all-trans-polyprenyl)benzene-1,4-diol. S-Adenosyl-L-methionine + 2-Methoxy-6-all-trans-polyprenyl-1,4-benzoquinol <=> S-Adenosyl-L-homocysteine + 5-Methoxy-2-methyl-3-(all-trans-polyprenyl)benzene-1,4-diol (R09737, EC 2.1.1.201). Catalysed by demethylmenaquinone methyltransferase / 2-methoxy-6-polyprenyl-1,4-benzoquinol methylase: ubiE (J4G44_04115).
8. 5-Methoxy-2-methyl-3-(all-trans-polyprenyl)benzene-1,4-diol => 3-Demethylubiquinol. 5-Methoxy-2-methyl-3-(all-trans-polyprenyl)benzene-1,4-diol + Reduced acceptor + Oxygen <=> 3-Demethylubiquinol + Acceptor + H2O (R12067, EC 1.14.99.60). Catalysed by 3-demethoxyubiquinol 3-hydroxylase: coq7 (J4G44_09645).
9. 3-Demethylubiquinol => Ubiquinol. S-Adenosyl-L-methionine + 3-Demethylubiquinol <=> S-Adenosyl-L-homocysteine + Ubiquinol (R12657, EC 2.1.1.64). Catalysed by 2-polyprenyl-6-hydroxyphenyl methylase / 3-demethylubiquinone-9 3-methyltransferase: ubiG.

## Reaction sequence 13 (genes listed for only part of it)
1. Cob(II)yrinate a,c diamide => Adenosyl cobyrinate a,c diamide. 2 ATP + 2 Cob(II)yrinate a,c diamide + [Reduced NADPH---hemoprotein reductase] <=> 2 Triphosphate + 2 Adenosyl cobyrinate a,c diamide + [Oxidized NADPH---hemoprotein reductase] (R12184, EC 2.5.1.17). Catalysed by cob(I)alamin adenosyltransferase: J4G44_00145.
2. Adenosyl cobyrinate a,c diamide => Adenosyl cobyrinate hexaamide. Reaction R05225. No gene is listed for this step.
3. Adenosyl cobyrinate hexaamide => Adenosyl cobinamide. Reaction R07302. No gene is listed for this step.
4. Adenosyl cobinamide => Adenosyl cobinamide phosphate. Adenosyl cobinamide + ATP <=> Adenosyl cobinamide phosphate + ADP (R05221, EC 2.7.1.156). Catalysed by adenosylcobinamide kinase / adenosylcobinamide-phosphate guanylyltransferase: cobU (J4G44_07730). Alternatively: Adenosyl cobinamide + GTP <=> Adenosyl cobinamide phosphate + GDP (R06558, EC 2.7.1.156). Catalysed by adenosylcobinamide kinase / adenosylcobinamide-phosphate guanylyltransferase: cobU.
5. Adenosyl cobinamide phosphate => Adenosine-GDP-cobinamide. Adenosyl cobinamide phosphate + GTP <=> Adenosine-GDP-cobinamide + Diphosphate (R05222, EC 2.7.7.62). Catalysed by adenosylcobinamide kinase / adenosylcobinamide-phosphate guanylyltransferase: cobU.
6. New starting compound: Dimethylbenzimidazole => N1-(5-Phospho-alpha-D-ribosyl)-5,6-dimethylbenzimidazole. Nicotinate D-ribonucleotide + Dimethylbenzimidazole <=> Nicotinate + N1-(5-Phospho-alpha-D-ribosyl)-5,6-dimethylbenzimidazole + H+ (R04148, EC 2.4.2.21). Catalysed by nicotinate-nucleotide--dimethylbenzimidazole phosphoribosyltransferase: cobT (J4G44_07735).
7. N1-(5-Phospho-alpha-D-ribosyl)-5,6-dimethylbenzimidazole => alpha-Ribazole. N1-(5-Phospho-alpha-D-ribosyl)-5,6-dimethylbenzimidazole + H2O <=> alpha-Ribazole + Orthophosphate (R04594, EC 3.1.3.73). Catalysed by alpha-ribazole phosphatase: J4G44_07740.
8. Adenosine-GDP-cobinamide + alpha-Ribazole => Cobamide coenzyme. Cobamide coenzyme + GMP <=> Adenosine-GDP-cobinamide + alpha-Ribazole (R05223, EC 2.7.8.26). Catalysed by adenosylcobinamide-GDP ribazoletransferase: J4G44_07745.

## Reaction sequence 14
1. L-Glutamine => Carbamoyl phosphate. 2 ATP + L-Glutamine + HCO3- + H2O <=> 2 ADP + Orthophosphate + L-Glutamate + Carbamoyl phosphate (R00575, EC 6.3.5.5). Catalysed by carbamoyl-phosphate synthase large subunit: carB (J4G44_06000); carbamoyl-phosphate synthase small subunit: carA (J4G44_06005).
2. Carbamoyl phosphate => N-Carbamoyl-L-aspartate. Carbamoyl phosphate + L-Aspartate <=> Orthophosphate + N-Carbamoyl-L-aspartate (R01397, EC 2.1.3.2). Catalysed by aspartate carbamoyltransferase catalytic subunit: J4G44_07360.
3. N-Carbamoyl-L-aspartate => (S)-Dihydroorotate. (S)-Dihydroorotate + H2O <=> N-Carbamoyl-L-aspartate (R01993, EC 3.5.2.3). Catalysed by dihydroorotase: J4G44_07365, pyrC (J4G44_10865).
4. (S)-Dihydroorotate => Orotate. (S)-Dihydroorotate + Quinone <=> Orotate + Hydroquinone (R01868, EC 1.3.5.2). Catalysed by dihydroorotate dehydrogenase: J4G44_07520.
5. Orotate + 5-Phospho-alpha-D-ribose 1-diphosphate => Orotidine 5'-phosphate. Orotidine 5'-phosphate + Diphosphate <=> Orotate + 5-Phospho-alpha-D-ribose 1-diphosphate (R01870, EC 2.4.2.10). Catalysed by orotate phosphoribosyltransferase: pyrE (J4G44_01980).
6. Orotidine 5'-phosphate => UMP. Orotidine 5'-phosphate <=> UMP + CO2 (R00965, EC 4.1.1.23). Catalysed by orotidine-5'-phosphate decarboxylase: pyrF (J4G44_08110).

## Reaction sequence 15 (genes listed for only part of it)
1. D-Erythrose 4-phosphate <=> 4-Phospho-D-erythronate. Reaction R01825. No gene is listed for this step.
2. 4-Phospho-D-erythronate <=> 2-Oxo-3-hydroxy-4-phosphobutanoate. 4-Phospho-D-erythronate + NAD+ <=> 2-Oxo-3-hydroxy-4-phosphobutanoate + NADH + H+ (R04210, EC 1.1.1.290). Catalysed by erythronate-4-phosphate dehydrogenase: J4G44_10815.
3. 2-Oxo-3-hydroxy-4-phosphobutanoate <=> O-Phospho-4-hydroxy-L-threonine. O-Phospho-4-hydroxy-L-threonine + 2-Oxoglutarate <=> 2-Oxo-3-hydroxy-4-phosphobutanoate + L-Glutamate (R05085, EC 2.6.1.52). Catalysed by phosphoserine aminotransferase: serC (J4G44_06625).
4. O-Phospho-4-hydroxy-L-threonine => 2-Amino-3-oxo-4-phosphonooxybutyrate. O-Phospho-4-hydroxy-L-threonine + NAD+ <=> 2-Amino-3-oxo-4-phosphonooxybutyrate + NADH + H+ (R05681, EC 1.1.1.262). Catalysed by 4-hydroxythreonine-4-phosphate dehydrogenase: pdxA (J4G44_05085).
5. 2-Amino-3-oxo-4-phosphonooxybutyrate => 3-Amino-2-oxopropyl phosphate. 2-Amino-3-oxo-4-phosphonooxybutyrate <=> 3-Amino-2-oxopropyl phosphate + CO2 (R07406, EC 1.1.1.262). Catalysed by 4-hydroxythreonine-4-phosphate dehydrogenase: pdxA.
6. 3-Amino-2-oxopropyl phosphate => Pyridoxine phosphate. 3-Amino-2-oxopropyl phosphate + 1-Deoxy-D-xylulose 5-phosphate <=> Pyridoxine phosphate + Orthophosphate + 2 H2O (R05838, EC 2.6.99.2). Catalysed by pyridoxine 5-phosphate synthase: pdxJ (J4G44_06960).
7. Pyridoxine phosphate => Pyridoxal phosphate. Pyridoxine phosphate + Oxygen <=> Hydrogen peroxide + Pyridoxal phosphate (R00278, EC 1.4.3.5). Catalysed by pyridoxamine 5'-phosphate oxidase: pdxH (J4G44_01860).

## Reaction sequence 16 (genes listed for only part of it)
1. Sulfur-carrier protein => Adenylyl-[sulfur-carrier protein]. Reaction R07459. No gene is listed for this step.
2. Adenylyl-[sulfur-carrier protein] => Thiocarboxy-[sulfur-carrier protein]. Reaction R07461. No gene is listed for this step.
3. New starting compound: Glycine => Iminoglycine. Glycine + Oxygen <=> Iminoglycine + Hydrogen peroxide (R07463, EC 1.4.3.19). Catalysed by glycine oxidase: thiO (J4G44_11915).
4. 1-Deoxy-D-xylulose 5-phosphate + Iminoglycine + Thiocarboxy-[sulfur-carrier protein] => 2-[(2R,5Z)-2-Carboxy-4-methylthiazol-5(2H)-ylidene]ethyl phosphate. 1-Deoxy-D-xylulose 5-phosphate + Iminoglycine + Thiocarboxy-[sulfur-carrier protein] <=> 2-[(2R,5Z)-2-Carboxy-4-methylthiazol-5(2H)-ylidene]ethyl phosphate + Sulfur-carrier protein + 2 H2O (R10247, EC 2.8.1.10). Catalysed by thiazole synthase: J4G44_07455.
5. 2-[(2R,5Z)-2-Carboxy-4-methylthiazol-5(2H)-ylidene]ethyl phosphate => 2-(2-Carboxy-4-methylthiazol-5-yl)ethyl phosphate. Reaction R09977. No gene is listed for this step.
6. New starting compound: Aminoimidazole ribotide => 4-Amino-2-methyl-5-(phosphooxymethyl)pyrimidine. Aminoimidazole ribotide + S-Adenosyl-L-methionine <=> 4-Amino-2-methyl-5-(phosphooxymethyl)pyrimidine + 5'-Deoxyadenosine + L-Methionine + Formate + CO (R03472, EC 4.1.99.17). Catalysed by phosphomethylpyrimidine synthase: thiC (J4G44_03625).
7. 4-Amino-2-methyl-5-(phosphooxymethyl)pyrimidine => 4-Amino-5-hydroxymethyl-2-methylpyrimidine diphosphate. ATP + 4-Amino-2-methyl-5-(phosphooxymethyl)pyrimidine <=> ADP + 4-Amino-5-hydroxymethyl-2-methylpyrimidine diphosphate (R04509, EC 2.7.4.7). Catalysed by hydroxymethylpyrimidine/phosphomethylpyrimidine kinase: J4G44_12130.
8. 4-Amino-5-hydroxymethyl-2-methylpyrimidine diphosphate + 2-(2-Carboxy-4-methylthiazol-5-yl)ethyl phosphate => Thiamin monophosphate. 4-Amino-5-hydroxymethyl-2-methylpyrimidine diphosphate + 2-(2-Carboxy-4-methylthiazol-5-yl)ethyl phosphate <=> Thiamin monophosphate + Diphosphate + CO2 (R10712, EC 2.5.1.3). Catalysed by thiamine-phosphate pyrophosphorylase: J4G44_10115.
9. Thiamin monophosphate => Thiamin diphosphate. ATP + Thiamin monophosphate <=> ADP + Thiamin diphosphate (R00617, EC 2.7.4.16). Catalysed by thiamine-monophosphate kinase: thiL (J4G44_01745).

## Reaction sequence 17 (genes listed for only part of it)
1. L-Aspartate => Iminoaspartate. L-Aspartate + Oxygen <=> Iminoaspartate + Hydrogen peroxide (R00481, EC 1.4.3.16). Catalysed by L-aspartate oxidase: nadB (J4G44_06910).
2. Iminoaspartate => Quinolinate. Quinolinate + 2 H2O + Orthophosphate <=> Iminoaspartate + Glycerone phosphate (R04292, EC 2.5.1.72). Catalysed by quinolinate synthase: nadA (J4G44_04990).
3. Quinolinate => Nicotinate D-ribonucleotide. Nicotinate D-ribonucleotide + Diphosphate + CO2 <=> Quinolinate + 5-Phospho-alpha-D-ribose 1-diphosphate (R03348, EC 2.4.2.19). Catalysed by nicotinate-nucleotide pyrophosphorylase (carboxylating): J4G44_02285.
4. Nicotinate D-ribonucleotide => Deamino-NAD+. Reaction R03005. No gene is listed for this step.
5. Deamino-NAD+ => NAD+. ATP + Deamino-NAD+ + L-Glutamine + H2O <=> AMP + Diphosphate + NAD+ + L-Glutamate (R00257, EC 6.3.5.1). Catalysed by NAD+ synthase (glutamine-hydrolysing): J4G44_05875.

## Reaction sequence 18 (genes listed for only part of it)
1. L-Valine <=> 3-Methyl-2-oxobutanoic acid. L-Valine + 2-Oxoglutarate <=> 3-Methyl-2-oxobutanoic acid + L-Glutamate (R01214, EC 2.6.1.42). Catalysed by branched-chain amino acid aminotransferase: J4G44_00105.
2. 3-Methyl-2-oxobutanoic acid => 2-Dehydropantoate. 5,10-Methylenetetrahydrofolate + 3-Methyl-2-oxobutanoic acid + H2O <=> Tetrahydrofolate + 2-Dehydropantoate (R01226, EC 2.1.2.11). Catalysed by 3-methyl-2-oxobutanoate hydroxymethyltransferase: panB (J4G44_12515).
3. 2-Dehydropantoate => (R)-Pantoate. Reaction R02472. No gene is listed for this step.
4. New starting compound: L-Aspartate => beta-Alanine. L-Aspartate <=> beta-Alanine + CO2 (R00489, EC 4.1.1.11). Catalysed by aspartate 1-decarboxylase: J4G44_05755.
5. (R)-Pantoate + beta-Alanine => Pantothenate. ATP + (R)-Pantoate + beta-Alanine <=> AMP + Diphosphate + Pantothenate (R02473, EC 6.3.2.1). Catalysed by pantoate--beta-alanine ligase: J4G44_12510.

## Reaction sequence 19 (genes listed for only part of it)
1. Tetrahydrofolate => 5,10-Methylenetetrahydrofolate. 5,10-Methylenetetrahydrofolate + Glycine + H2O <=> Tetrahydrofolate + L-Serine (R00945, EC 2.1.2.1). Catalysed by glycine hydroxymethyltransferase: J4G44_10365.
2. 5,10-Methylenetetrahydrofolate <=> 5,10-Methenyltetrahydrofolate. 5,10-Methylenetetrahydrofolate + NADP+ <=> 5,10-Methenyltetrahydrofolate + NADPH (R01220, EC 1.5.1.5). Catalysed by methylenetetrahydrofolate dehydrogenase (NADP+) / methenyltetrahydrofolate cyclohydrolase: folD (J4G44_06075).
3. 5,10-Methenyltetrahydrofolate <=> 10-Formyltetrahydrofolate. 5,10-Methenyltetrahydrofolate + H2O <=> 10-Formyltetrahydrofolate + H+ (R01655, EC 3.5.4.9). Catalysed by methylenetetrahydrofolate dehydrogenase (NADP+) / methenyltetrahydrofolate cyclohydrolase: folD.
4. 10-Formyltetrahydrofolate => Tetrahydrofolate. Reaction R00943. No gene is listed for this step.

## Further reactions
* Demethylmenaquinol => Menaquinol. Demethylmenaquinol + S-Adenosyl-L-methionine <=> Menaquinol + S-Adenosyl-L-homocysteine (R09736, EC 2.1.1.163). Catalysed by demethylmenaquinone methyltransferase / 2-methoxy-6-polyprenyl-1,4-benzoquinol methylase: ubiE.
* Coproporphyrin III => Fe-coproporphyrin III. Fe-coproporphyrin III + 2 H+ <=> Coproporphyrin III + Fe2+ (R11329, EC 4.99.1.9). Catalysed by protoporphyrin/coproporphyrin ferrochelatase: hemH.
* L-Formylkynurenine => L-Kynurenine. L-Formylkynurenine + H2O <=> Formate + L-Kynurenine (R01959, EC 3.5.1.9). Catalysed by arylformamidase: J4G44_03805.
* D-Glucose 1-phosphate => UDP-glucose. UTP + D-Glucose 1-phosphate <=> Diphosphate + UDP-glucose (R00289, EC 2.7.7.9). Catalysed by UTP--glucose-1-phosphate uridylyltransferase: galU (J4G44_02895).
* UDP-glucose => UDP-glucuronate. UDP-glucose + H2O + 2 NAD+ <=> UDP-glucuronate + 2 NADH + 2 H+ (R00286, EC 1.1.1.22). Catalysed by UDPglucose 6-dehydrogenase: J4G44_02900.
* 3-Aminopropanal => beta-Alanine. 3-Aminopropanal + NAD+ + H2O <=> beta-Alanine + NADH + H+ (R00904, EC 1.2.1.3). Catalysed by aldehyde dehydrogenase (NAD+): J4G44_08140.
* 8-Amino-7-(carboxyamino)nonanoate => Dethiobiotin. 8-Amino-7-(carboxyamino)nonanoate + ATP <=> Dethiobiotin + ADP + Orthophosphate (R12934, EC 6.3.3.3). Catalysed by dethiobiotin synthetase: bioD.
* Chorismate => 4-Amino-4-deoxychorismate. Chorismate + L-Glutamine <=> 4-Amino-4-deoxychorismate + L-Glutamate (R01716, EC 2.6.1.85). Catalysed by para-aminobenzoate synthetase component I: pabB (J4G44_12260).
* 4-Amino-4-deoxychorismate => 4-Aminobenzoate. 4-Amino-4-deoxychorismate <=> 4-Aminobenzoate + Pyruvate (R05553, EC 4.1.3.38). Catalysed by 4-amino-4-deoxychorismate lyase: pabC (J4G44_06885).
* Phylloquinone => Phylloquinol. Phylloquinone + NADH + H+ <=> Phylloquinol + NAD+ (R03816, EC 1.6.5.2). Catalysed by NAD(P)H dehydrogenase (quinone): wrbA (J4G44_04695), J4G44_05835.
* Heme => Heme O. Heme + H2O + trans,trans-Farnesyl diphosphate <=> Heme O + Diphosphate (R07411, EC 2.5.1.141). Catalysed by heme o synthase: cyoE (J4G44_09770).
* GTP => 7,8-Dihydroneopterin 3'-triphosphate. GTP + H2O <=> 7,8-Dihydroneopterin 3'-triphosphate + Formate (R00424, EC 3.5.4.16). Catalysed by GTP cyclohydrolase IA: folE.
* 7,8-Dihydroneopterin 3'-triphosphate => 6-Pyruvoyltetrahydropterin. 7,8-Dihydroneopterin 3'-triphosphate <=> 6-Pyruvoyltetrahydropterin + Triphosphate (R04286, EC 4.2.3.12). Catalysed by 6-pyruvoyltetrahydropterin/6-carboxytetrahydropterin synthase: J4G44_08065.
* 4-Methyl-5-(2-phosphooxyethyl)thiazole + 4-Amino-5-hydroxymethyl-2-methylpyrimidine diphosphate => Thiamin monophosphate. 4-Amino-5-hydroxymethyl-2-methylpyrimidine diphosphate + 4-Methyl-5-(2-phosphooxyethyl)thiazole <=> Diphosphate + Thiamin monophosphate (R03223, EC 2.5.1.3). Catalysed by thiamine-phosphate pyrophosphorylase: J4G44_10115.
* Menaquinone => Menaquinol. Menaquinone + H+ + NADH <=> Menaquinol + NAD+ (R02964, EC 1.6.5.2). Catalysed by NAD(P)H dehydrogenase (quinone): wrbA, J4G44_05835.
* NAD+ => NADP+. ATP + NAD+ <=> ADP + NADP+ (R00104, EC 2.7.1.23). Catalysed by NAD+ kinase: J4G44_10230.
* Dihydrofolate <=> Folate. Dihydrofolate + NAD+ <=> Folate + NADH + H+ (R02235, EC 1.5.1.3). Catalysed by dihydrofolate reductase: J4G44_00725, dfrA20.
* Folate => Tetrahydrofolate. Tetrahydrofolate + 2 NAD+ <=> Folate + 2 NADH + 2 H+ (R00937, EC 1.5.1.3). Catalysed by dihydrofolate reductase: J4G44_00725, dfrA20.
* Tetrahydrofolate <=> THF-L-glutamate. ATP + Tetrahydrofolate + L-Glutamate <=> ADP + Orthophosphate + THF-L-glutamate (R00942, EC 6.3.2.17). Catalysed by dihydrofolate synthase / folylpolyglutamate synthase: folC.
* Folate => Tetrahydrofolate. Tetrahydrofolate + 2 NADP+ <=> Folate + 2 NADPH + 2 H+ (R00940, EC 1.5.1.3). Catalysed by dihydrofolate reductase: J4G44_00725, dfrA20.
* Dihydrofolate <=> Folate. Dihydrofolate + NADP+ <=> Folate + NADPH + H+ (R02236, EC 1.5.1.3). Catalysed by dihydrofolate reductase: J4G44_00725, dfrA20.
* Thiamine => 5-(2-Hydroxyethyl)-4-methylthiazole + 4-Amino-5-hydroxymethyl-2-methylpyrimidine. Thiamine + H2O <=> 4-Amino-5-hydroxymethyl-2-methylpyrimidine + 5-(2-Hydroxyethyl)-4-methylthiazole + H+ (R02133, EC 3.5.99.2). Catalysed by thiaminase (transcriptional activator TenA): tenA (J4G44_03080).
* 4-Amino-5-hydroxymethyl-2-methylpyrimidine => 4-Amino-2-methyl-5-(phosphooxymethyl)pyrimidine. ATP + 4-Amino-5-hydroxymethyl-2-methylpyrimidine <=> ADP + 4-Amino-2-methyl-5-(phosphooxymethyl)pyrimidine (R03471, EC 2.7.1.49). Catalysed by hydroxymethylpyrimidine/phosphomethylpyrimidine kinase: J4G44_12130.
* Enzyme N6-(dihydrolipoyl)lysine <=> Enzyme N6-(lipoyl)lysine. Enzyme N6-(dihydrolipoyl)lysine + NAD+ <=> Enzyme N6-(lipoyl)lysine + NADH + H+ (R07618, EC 1.8.1.4). Catalysed by dihydrolipoyl dehydrogenase: J4G44_04825, lpdA (J4G44_05920).
* L-Methionine => S-Adenosyl-L-methionine. Orthophosphate + Diphosphate + S-Adenosyl-L-methionine <=> ATP + L-Methionine + H2O (R00177, EC 2.5.1.6). Catalysed by S-adenosylmethionine synthetase: J4G44_07805.
* Nicotinamide => Nicotinate. Nicotinamide + H2O <=> Nicotinate + Ammonia (R01268, EC 3.5.1.19). Catalysed by nicotinamidase/pyrazinamidase: pncA (J4G44_02180).
* Nicotinate => Nicotinate D-ribonucleotide. Nicotinate D-ribonucleotide + Diphosphate + ADP + Orthophosphate <=> Nicotinate + 5-Phospho-alpha-D-ribose 1-diphosphate + ATP + H2O + H+ (R01724, EC 6.3.4.21). Catalysed by nicotinate phosphoribosyltransferase: pncB (J4G44_02140).
* Cob(I)alamin => Cobamide coenzyme. ATP + Cob(I)alamin <=> Triphosphate + Cobamide coenzyme (R01492, EC 2.5.1.17). Catalysed by cob(I)alamin adenosyltransferase: J4G44_00145.
* L-Cysteine => [Enzyme]-S-sulfanylcysteine. [Enzyme]-cysteine + L-Cysteine <=> [Enzyme]-S-sulfanylcysteine + L-Alanine (R07460, EC 2.8.1.7). Catalysed by cysteine desulfurase: J4G44_08390.
* 7,8-Dihydrobiopterin => Tetrahydrobiopterin. Tetrahydrobiopterin + NADP+ <=> 7,8-Dihydrobiopterin + NADPH + H+ (R11765, EC 1.5.1.3). Catalysed by dihydrofolate reductase: J4G44_00725, dfrA20.
* THF-polyglutamate <=> THF-polyglutamate. ATP + THF-polyglutamate(n) + L-Glutamate <=> ADP + Orthophosphate + THF-polyglutamate(n+1) (R04241, EC 6.3.2.17). Catalysed by dihydrofolate synthase / folylpolyglutamate synthase: folC.

Name of this pathway: Biosynthesis of cofactors - Acinetobacter towneri
KEGG pathway atg01240

## Modules complete in this genome
* Tetrahydrofolate biosynthesis, GTP => THF (M00126)
* Adenine ribonucleotide biosynthesis, IMP => ADP,ATP (M00049)
* Pyrimidine ribonucleotide biosynthesis, UMP => UDP/UTP,CDP/CTP (M00052)
* Glutathione biosynthesis, glutamate => glutathione (M00118)
* Coenzyme A biosynthesis, pantothenate => CoA (M00120)
* Heme biosynthesis, plants and bacteria, glutamate => heme (M00121)
* Biotin biosynthesis, pimeloyl-ACP/CoA => biotin (M00123)
* Pimeloyl-ACP biosynthesis, BioC-BioH pathway, malonyl-ACP => pimeloyl-ACP (M00572)
* Siroheme biosynthesis, glutamyl-tRNA => siroheme (M00846)
* Lipoic acid biosynthesis, plants and bacteria, octanoyl-ACP => dihydrolipoyl-E2/H (M00881)
